Pathway: Metabolic pathways - Neoasaia chiangmaiensis (part 5 of 6)
KEGG pathway nch01100
Organism: Neoasaia chiangmaiensis (Prokaryotes > Bacteria > Alphaproteobacteria > Neoasaia)
The steps and any description are KEGG's general ones. This genome's genes are matched to them by orthology.

Further reactions
2,5-Dichloro-4-oxohex-2-enedioate <=> 2,5-Dichloro-carboxymethylenebut-2-en-4-olide. 2,5-Dichloro-carboxymethylenebut-2-en-4-olide + H2O <=> 2,5-Dichloro-4-oxohex-2-enedioate (R06835, EC 3.1.1.45). Catalysed by carboxymethylenebutenolidase: A0U93_02595.
L-Glutamate <=> L-Glutamine. L-Glutamine + H2O <=> L-Glutamate + Ammonia (R00256, EC 3.5.1.2, 6.3.5.5). Catalysed by glutaminase: A0U93_10495; carbamoyl-phosphate synthase large subunit: A0U93_05250; carbamoyl-phosphate synthase small subunit: A0U93_05245; phosphoribosylformylglycinamidine synthase subunit PurQ / glutaminase: A0U93_04575.
L-Glutamate <=> D-Glutamate (R00260, EC 5.1.1.3). Catalysed by glutamate racemase: A0U93_04095.
2-Oxoglutarate <=> L-Glutamate. 2 L-Glutamate + NADP+ <=> L-Glutamine + 2-Oxoglutarate + NADPH + H+ (R00114, EC 1.4.1.13). Catalysed by glutamate synthase (NADPH) large chain: A0U93_11035; glutamate synthase (NADPH) small chain: A0U93_11030.
L-Glutamate <=> (S)-1-Pyrroline-5-carboxylate. (S)-1-Pyrroline-5-carboxylate + NAD+ + 2 H2O <=> L-Glutamate + NADH + H+ (R00707, EC 1.2.1.88). Catalysed by RHH-type transcriptional regulator, proline utilization regulon repressor / proline dehydrogenase / delta 1-pyrroline-5-carboxylate dehydrogenase: putA.
Glyoxylate <=> Glycolate. Glycolate + NADP+ <=> Glyoxylate + NADPH + H+ (R00465, EC 1.1.1.79). Catalysed by glyoxylate/hydroxypyruvate reductase: A0U93_05760.
(4R)-4-Hydroxy-2-oxoglutarate <=> L-erythro-4-Hydroxyglutamate. L-erythro-4-Hydroxyglutamate + 2-Oxoglutarate <=> (4R)-4-Hydroxy-2-oxoglutarate + L-Glutamate (R05052, EC 2.6.1.1). Catalysed by aspartate aminotransferase: A0U93_13620, A0U93_13625.
L-erythro-4-Hydroxyglutamate <=> L-1-Pyrroline-3-hydroxy-5-carboxylate. L-1-Pyrroline-3-hydroxy-5-carboxylate + NAD+ + 2 H2O <=> L-erythro-4-Hydroxyglutamate + NADH + H+ (R04444, EC 1.2.1.88). Catalysed by RHH-type transcriptional regulator, proline utilization regulon repressor / proline dehydrogenase / delta 1-pyrroline-5-carboxylate dehydrogenase: putA.
L-erythro-4-Hydroxyglutamate <=> L-1-Pyrroline-3-hydroxy-5-carboxylate. L-1-Pyrroline-3-hydroxy-5-carboxylate + NADP+ + 2 H2O <=> L-erythro-4-Hydroxyglutamate + NADPH + H+ (R04445, EC 1.2.1.88). Catalysed by RHH-type transcriptional regulator, proline utilization regulon repressor / proline dehydrogenase / delta 1-pyrroline-5-carboxylate dehydrogenase: putA.
L-erythro-4-Hydroxyglutamate <=> L-4-Hydroxyglutamate semialdehyde. L-erythro-4-Hydroxyglutamate + NADH + H+ <=> L-4-Hydroxyglutamate semialdehyde + NAD+ + H2O (R05051, EC 1.2.1.88). Catalysed by RHH-type transcriptional regulator, proline utilization regulon repressor / proline dehydrogenase / delta 1-pyrroline-5-carboxylate dehydrogenase: putA.
(4R)-4-Hydroxy-2-oxoglutarate <=> L-erythro-4-Hydroxyglutamate. D-Aspartate + (4R)-4-Hydroxy-2-oxoglutarate <=> Oxaloacetate + L-erythro-4-Hydroxyglutamate (R05053, EC 2.6.1.21). Catalysed by D-alanine transaminase: A0U93_11430.
Glycolaldehyde <=> Glycolate. Glycolaldehyde + NAD+ + H2O <=> Glycolate + NADH + H+ (R01333, EC 1.2.1.21). Catalysed by lactaldehyde dehydrogenase / glycolaldehyde dehydrogenase: A0U93_13550.
Glycine <=> L-Threonine. L-Threonine <=> Glycine + Acetaldehyde (R00751, EC 4.1.2.48). Catalysed by threonine aldolase: A0U93_05765, A0U93_08250.
Pyruvate <=> (S)-Lactate. (S)-Lactate + 2 Ferricytochrome c <=> Pyruvate + 2 Ferrocytochrome c + 2 H+ (R00196, EC 1.1.2.3). Catalysed by L-lactate dehydrogenase (cytochrome): A0U93_07415, lldD (A0U93_08795).
Acetate <=> Acetyl adenylate. ATP + Acetate <=> Diphosphate + Acetyl adenylate (R00316, EC 6.2.1.1). Catalysed by acetyl-CoA synthetase: A0U93_01130.
Acetyl adenylate <=> Acetyl-CoA. Acetyl adenylate + CoA <=> AMP + Acetyl-CoA (R00236, EC 6.2.1.1). Catalysed by acetyl-CoA synthetase: A0U93_01130.
Acetaldehyde <=> Acetate. Acetaldehyde + NADP+ + H2O <=> Acetate + NADPH + H+ (R00711, EC 1.2.1.-). Catalysed by aldehyde dehydrogenase: A0U93_06515.
alpha-D-Ribose 1,2-cyclic phosphate 5-phosphate <=> D-Ribose 1,5-bisphosphate. alpha-D-Ribose 1,2-cyclic phosphate 5-phosphate + H2O <=> D-Ribose 1,5-bisphosphate (R10205, EC 3.1.4.55). Catalysed by phosphoribosyl 1,2-cyclic phosphate phosphodiesterase: A0U93_02805.
Methylglyoxal <=> Pyruvate. Methylglyoxal + NAD+ + H2O <=> Pyruvate + NADH + H+ (R00203, EC 1.2.1.22). Catalysed by lactaldehyde dehydrogenase / glycolaldehyde dehydrogenase: A0U93_13550.
Pyruvate <=> Acetyl-CoA. Pyruvate + CoA + NAD+ <=> Acetyl-CoA + CO2 + NADH + H+ (R00209, EC 1.2.1.104). Catalysed by pyruvate dehydrogenase E1 component subunit alpha: A0U93_04650; pyruvate dehydrogenase E1 component subunit beta: A0U93_04645; dihydrolipoyl dehydrogenase: A0U93_01185, A0U93_04635; pyruvate dehydrogenase E2 component (dihydrolipoyllysine-residue acetyltransferase): A0U93_04640.
Pyruvate <=> (R)-Lactate. (R)-Lactate + NAD+ <=> Pyruvate + NADH + H+ (R00704, EC 1.1.1.28). Catalysed by D-lactate dehydrogenase (quinone): A0U93_14650.
Pyruvate <=> L-Cysteine. L-Cysteine + H2O <=> Hydrogen sulfide + Pyruvate + Ammonia (R00782, EC 4.4.1.13, 4.4.1.28). Catalysed by cysteine-S-conjugate beta-lyase: A0U93_03150; L-cysteine desulfidase: A0U93_06485.
L-Cystine <=> Thiocysteine. L-Cystine + H2O <=> Pyruvate + Ammonia + Thiocysteine (R02408, EC 4.4.1.13). Catalysed by cysteine-S-conjugate beta-lyase: A0U93_03150.
L-Cysteate <=> 3-Sulfopyruvate. L-Cysteate + 2-Oxoglutarate <=> 3-Sulfopyruvate + L-Glutamate (R02433, EC 2.6.1.1). Catalysed by aspartate aminotransferase: A0U93_13620, A0U93_13625.
Pyruvate <=> D-Alanine. D-Alanine + 2-Oxoglutarate <=> Pyruvate + D-Glutamate (R01148, EC 2.6.1.21). Catalysed by D-alanine transaminase: A0U93_11430.
D-Alanine <=> D-Alanyl-D-alanine. ATP + 2 D-Alanine <=> ADP + Orthophosphate + D-Alanyl-D-alanine (R01150, EC 6.3.2.4). Catalysed by D-alanine-D-alanine ligase: A0U93_14255.
D-Alanine <=> O-D-Alanyl-poly(ribitol phosphate). ATP + D-Alanine + Poly(ribitol phosphate) <=> AMP + Diphosphate + O-D-Alanyl-poly(ribitol phosphate) (R02718, EC 6.1.1.13). Catalysed by D-alanine--poly(phosphoribitol) ligase subunit 1: A0U93_04420.
Pyruvate <=> D-Alanine. D-Amino acid + Pyruvate <=> 2-Oxo acid + D-Alanine (R01344, EC 2.6.1.21). Catalysed by D-alanine transaminase: A0U93_11430.
Pyruvate <=> Mercaptopyruvate. Mercaptopyruvate + Thioredoxin <=> Hydrogen sulfide + Pyruvate + Thioredoxin disulfide (R03105, EC 2.8.1.2). Catalysed by thiosulfate/3-mercaptopyruvate sulfurtransferase: A0U93_00490, A0U93_03155.
D-Cysteine <=> Pyruvate. D-Cysteine + H2O <=> Hydrogen sulfide + Ammonia + Pyruvate (R01874, EC 4.4.1.15). Catalysed by D-cysteine desulfhydrase: A0U93_00485.
Pyruvate <=> Acetate. Pyruvate + Ubiquinone + H2O <=> Acetate + Ubiquinol + CO2 (R03145, EC 1.2.5.1). Catalysed by pyruvate dehydrogenase (quinone): A0U93_12435.
3-Sulfinylpyruvate <=> 3-Sulfino-L-alanine. 3-Sulfino-L-alanine + 2-Oxoglutarate <=> 3-Sulfinylpyruvate + L-Glutamate (R02619, EC 2.6.1.1). Catalysed by aspartate aminotransferase: A0U93_13620, A0U93_13625.
L-Cysteine + [Enzyme]-cysteine <=> [Enzyme]-S-sulfanylcysteine. [Enzyme]-cysteine + L-Cysteine <=> [Enzyme]-S-sulfanylcysteine + L-Alanine (R07460, EC 2.8.1.7). Catalysed by cysteine desulfurase: A0U93_14875, A0U93_14880.
Pyruvate <=> (R)-Lactate. (R)-Lactate + Quinone <=> Pyruvate + Hydroquinone (R11591, EC 1.1.5.12). Catalysed by D-lactate dehydrogenase (quinone): A0U93_14650.
Mercaptopyruvate <=> L-Cysteine. L-Cysteine + 2-Oxoglutarate <=> Mercaptopyruvate + Glutamate (R00896, EC 2.6.1.1). Catalysed by aspartate aminotransferase: A0U93_13620, A0U93_13625.
Phosphoenolpyruvate <=> Pyruvate. Nucleoside triphosphate + Pyruvate <=> NDP + Phosphoenolpyruvate (R02320, EC 2.7.1.40). Catalysed by pyruvate kinase: A0U93_07590.
Oxaloacetate <=> L-Aspartate. L-Aspartate + H2O + Oxygen <=> Oxaloacetate + Ammonia + Hydrogen peroxide (R00357, EC 1.4.3.16). Catalysed by L-aspartate oxidase: A0U93_08700.
2-Oxoglutarate <=> Succinyl-CoA. 2-Oxoglutarate + CoA + NAD+ <=> Succinyl-CoA + CO2 + NADH + H+ (R08549, EC 1.2.1.105). Catalysed by 2-oxoglutarate dehydrogenase E1 component: sucA; dihydrolipoyl dehydrogenase: A0U93_01185, A0U93_04635; 2-oxoglutarate dehydrogenase E2 component (dihydrolipoamide succinyltransferase): A0U93_01180.
D-Glutamate <=> D-Glutamine. D-Glutamine + H2O <=> D-Glutamate + Ammonia (R01579, EC 3.5.1.2). Catalysed by glutaminase: A0U93_10495; phosphoribosylformylglycinamidine synthase subunit PurQ / glutaminase: A0U93_04575.
(S)-Methylmalonate semialdehyde <=> L-3-Aminoisobutanoate. L-Alanine + (S)-Methylmalonate semialdehyde <=> Pyruvate + L-3-Aminoisobutanoate (R04187, EC 2.6.1.18). Catalysed by beta-alanine--pyruvate transaminase: A0U93_03215.
D-Phenylalanine <=> Phenylpyruvate. D-Phenylalanine + H2O + Quinone <=> Phenylpyruvate + Ammonia + Hydroquinone (R01374, EC 1.4.5.1). Catalysed by D-amino-acid dehydrogenase: A0U93_06615.
D-Phenylalanine <=> Phenylpyruvate. D-Phenylalanine + 2-Oxoglutarate <=> Phenylpyruvate + D-Glutamate (R01582, EC 2.6.1.21). Catalysed by D-alanine transaminase: A0U93_11430.
2-Phenylacetamide <=> Phenylacetic acid. 2-Phenylacetamide + H2O <=> Phenylacetic acid + Ammonia (R02540, EC 3.5.1.4). Catalysed by amidase: A0U93_03380.
L-Phenylalanine <=> Phenethylamine. L-Phenylalanine <=> Phenethylamine + CO2 (R00699, EC 4.1.1.28). Catalysed by aromatic-L-amino-acid/L-tryptophan decarboxylase: A0U93_03060.
Mandelonitrile <=> Prunasin. Prunasin + H2O <=> Mandelonitrile + D-Glucose (R02558, EC 3.2.1.21). Catalysed by beta-glucosidase: A0U93_15320.
Prunasin <=> Amygdalin. Prunasin + D-Glucose <=> Amygdalin + H2O (R02985, EC 3.2.1.21). Catalysed by beta-glucosidase: A0U93_15320.
Quercetin <=> Isoquercitrin. Isoquercitrin + H2O <=> Quercetin + beta-D-Glucose (R13065, EC 3.2.1.21). Catalysed by beta-glucosidase: A0U93_15320.
D-Ribulose 5-phosphate <=> D-Ribulose. ATP + D-Ribulose <=> ADP + D-Ribulose 5-phosphate (R01526, EC 2.7.1.47). Catalysed by D-ribulokinase: A0U93_13085; D-ribulokinase: A0U93_11765.
GTP <=> GMP. GTP + H2O <=> GMP + Diphosphate (R00426, EC 3.6.1.9). Catalysed by nucleoside triphosphate diphosphatase: A0U93_12560.
GTP <=> Guanosine 3'-diphosphate 5'-triphosphate. ATP + GTP <=> AMP + Guanosine 3'-diphosphate 5'-triphosphate (R00429, EC 2.7.6.5). Catalysed by GTP diphosphokinase / guanosine-3',5'-bis(diphosphate) 3'-diphosphatase: A0U93_10785.
Guanosine 3'-diphosphate 5'-triphosphate <=> Guanosine 3',5'-bis(diphosphate). Guanosine 3'-diphosphate 5'-triphosphate + H2O <=> Guanosine 3',5'-bis(diphosphate) + Orthophosphate (R03409, EC 3.6.1.11, 3.6.1.40). Catalysed by exopolyphosphatase / guanosine-5'-triphosphate,3'-diphosphate pyrophosphatase: A0U93_03230, A0U93_05990.
Guanosine 3',5'-bis(diphosphate) <=> GDP. Guanosine 3',5'-bis(diphosphate) + H2O <=> GDP + Diphosphate (R00336, EC 3.1.7.2). Catalysed by GTP diphosphokinase / guanosine-3',5'-bis(diphosphate) 3'-diphosphatase: A0U93_10785.
GDP <=> GTP. GTP + Pyruvate <=> GDP + Phosphoenolpyruvate (R00430, EC 2.7.1.40). Catalysed by pyruvate kinase: A0U93_07590.
GTP <=> 3',5'-Cyclic GMP. GTP <=> 3',5'-Cyclic GMP + Diphosphate (R00434, EC 4.6.1.1). Catalysed by adenylate cyclase: A0U93_03620.
Guanine <=> GMP. GMP + Diphosphate <=> Guanine + 5-Phospho-alpha-D-ribose 1-diphosphate (R01229, EC 2.4.2.22). Catalysed by xanthine phosphoribosyltransferase: A0U93_10110.
Xanthine <=> Xanthosine 5'-phosphate. Xanthosine 5'-phosphate + Diphosphate <=> Xanthine + 5-Phospho-alpha-D-ribose 1-diphosphate (R02142, EC 2.4.2.22). Catalysed by xanthine phosphoribosyltransferase: A0U93_10110.
dGTP <=> dGMP. dGTP + H2O <=> dGMP + Diphosphate (R01855, EC 3.6.1.-). Catalysed by XTP/dITP diphosphohydrolase: A0U93_07865.
dGTP <=> Deoxyguanosine. dGTP + H2O <=> Deoxyguanosine + Triphosphate (R01856, EC 3.1.5.1). Catalysed by dGTPase: A0U93_01630.
Folinic acid <=> 5,10-Methenyltetrahydrofolate. ATP + Folinic acid + H+ <=> ADP + Orthophosphate + 5,10-Methenyltetrahydrofolate (R02301, EC 6.3.3.2). Catalysed by 5-formyltetrahydrofolate cyclo-ligase: A0U93_12650.
Tetrahydrofolate <=> 10-Formyltetrahydrofolate. L-Methionyl-tRNA + 10-Formyltetrahydrofolate <=> Tetrahydrofolate + N-Formylmethionyl-tRNA (R03940, EC 2.1.2.9). Catalysed by methionyl-tRNA formyltransferase: A0U93_10940.
Tetrahydrofolate <=> 5,10-Methenyltetrahydrofolate. 5'-Phosphoribosylglycinamide + 5,10-Methenyltetrahydrofolate + H2O <=> 5'-Phosphoribosyl-N-formylglycinamide + Tetrahydrofolate (R04326, EC 2.1.2.2). Catalysed by phosphoribosylglycinamide formyltransferase 1: A0U93_03250.
Thiosulfate <=> Sulfite. Thiosulfate + Cyanide ion <=> Sulfite + Thiocyanate (R01931, EC 2.8.1.1). Catalysed by thiosulfate/3-mercaptopyruvate sulfurtransferase: A0U93_00490, A0U93_03155.
AMP <=> Adenine. AMP + H2O <=> Adenine + D-Ribose 5-phosphate (R00182, EC 3.2.2.4). Catalysed by AMP nucleosidase: A0U93_11050.
Adenosine <=> Adenine. Adenosine + Orthophosphate <=> Adenine + alpha-D-Ribose 1-phosphate (R01561, EC 2.4.2.1). Catalysed by purine-nucleoside/S-methyl-5'-thioadenosine phosphorylase / adenosine deaminase: A0U93_09230.
AMP <=> Adenine. AMP + Diphosphate <=> Adenine + 5-Phospho-alpha-D-ribose 1-diphosphate (R00190, EC 2.4.2.7). Catalysed by adenine phosphoribosyltransferase: A0U93_12250.
ATP <=> AMP. ATP + H2O <=> AMP + Diphosphate (R00087, EC 3.6.1.9). Catalysed by nucleoside triphosphate diphosphatase: A0U93_12560.
ATP <=> 3',5'-Cyclic AMP. ATP <=> 3',5'-Cyclic AMP + Diphosphate (R00089, EC 4.6.1.1). Catalysed by adenylate cyclase: A0U93_03620.
dATP <=> dADP. dATP + Pyruvate <=> dADP + Phosphoenolpyruvate (R01138, EC 2.7.1.40). Catalysed by pyruvate kinase: A0U93_07590.
dADP <=> dAMP. ATP + dAMP <=> ADP + dADP (R01547, EC 2.7.4.3). Catalysed by adenylate kinase: A0U93_06185.
Deoxyadenosine <=> Deoxyinosine. Deoxyadenosine + H2O <=> Deoxyinosine + Ammonia (R02556, EC 3.5.4.4). Catalysed by adenosine deaminase: A0U93_12395.
L-Methionine <=> L-Methionine S-oxide. L-Methionine + Thioredoxin disulfide + H2O <=> L-Methionine S-oxide + Thioredoxin (R02025, EC 1.8.4.14). Catalysed by L-methionine (R)-S-oxide reductase: A0U93_12360.
Cob(I)yrinate a,c diamide <=> Adenosyl cobyrinate a,c diamide. Cob(I)yrinate a,c diamide + ATP <=> Adenosyl cobyrinate a,c diamide + Triphosphate (R05220, EC 2.5.1.17). Catalysed by cob(I)alamin adenosyltransferase: A0U93_06685.
1-(5'-Phosphoribosyl)-5-amino-4-imidazolecarboxamide <=> 5-Amino-4-imidazolecarboxyamide. 1-(5'-Phosphoribosyl)-5-amino-4-imidazolecarboxamide + Diphosphate <=> 5-Amino-4-imidazolecarboxyamide + 5-Phospho-alpha-D-ribose 1-diphosphate (R04378, EC 2.4.2.7). Catalysed by adenine phosphoribosyltransferase: A0U93_12250.
Hypoxanthine <=> Adenine. Adenine + H2O <=> Hypoxanthine + Ammonia (R01244, EC 3.5.4.2). Catalysed by adenine deaminase: A0U93_09035.
Dimethylallyl diphosphate <=> tRNA containing 6-isopentenyladenosine. Dimethylallyl diphosphate + tRNA adenine <=> Diphosphate + tRNA containing 6-isopentenyladenosine (R01122, EC 2.5.1.75). Catalysed by tRNA dimethylallyltransferase: A0U93_13390.
D-Fructose <=> D-Fructose 6-phosphate. ATP + D-Fructose <=> ADP + D-Fructose 6-phosphate (R00760, EC 2.7.1.4). Catalysed by fructokinase: A0U93_13245.
D-Fructose 1-phosphate <=> Glycerone phosphate. D-Fructose 1-phosphate <=> Glycerone phosphate + D-Glyceraldehyde (R02568, EC 4.1.2.13). Catalysed by fructose-bisphosphate aldolase, class I: A0U93_07725.
alpha-D-Glucose <=> beta-D-Glucose (R01602, EC 5.1.3.3). Catalysed by aldose 1-epimerase: A0U93_03925, A0U93_05490.
beta-D-Glucose <=> beta-D-Glucose 6-phosphate. ATP + beta-D-Glucose <=> ADP + beta-D-Glucose 6-phosphate (R01600, EC 2.7.1.2). Catalysed by glucokinase: A0U93_02250.
CTP <=> CMP. CTP + H2O <=> CMP + Diphosphate (R00515, EC 3.6.1.9, 3.6.1.-). Catalysed by nucleoside triphosphate diphosphatase: A0U93_12560; nucleoside triphosphate pyrophosphatase: A0U93_08760, A0U93_13010.
Cytidine <=> Uridine. Cytidine + H2O <=> Uridine + Ammonia (R01878, EC 3.5.4.5). Catalysed by cytidine deaminase: A0U93_02375.
CDP <=> CMP. ATP + CMP <=> ADP + CDP (R00512, EC 2.7.4.25). Catalysed by CMP/dCMP kinase: A0U93_15010.
dCTP <=> dUTP. dCTP + H2O <=> dUTP + Ammonia (R02325, EC 3.5.4.13). Catalysed by dCTP deaminase: dcd (A0U93_14595).
dUDP <=> dUMP. ATP + dUMP <=> ADP + dUDP (R02098, EC 2.7.4.9). Catalysed by dTMP kinase: A0U93_02785.
L-Lysine <=> (3S)-3,6-Diaminohexanoate (R00461, EC 5.4.3.2). Catalysed by lysine 2,3-aminomutase: A0U93_12605.
D-Lysine <=> 6-Amino-2-oxohexanoate. D-Lysine + 2-Oxo acid <=> 6-Amino-2-oxohexanoate + D-Amino acid (R02851, EC 2.6.1.21). Catalysed by D-alanine transaminase: A0U93_11430.
L-Pipecolate <=> Delta1-Piperideine-2-carboxylate. L-Pipecolate + NAD+ <=> Delta1-Piperideine-2-carboxylate + NADH + H+ (R02201, EC 1.5.1.1). Catalysed by 1-piperideine-2-carboxylate/1-pyrroline-2-carboxylate reductase [NAD(P)H]: A0U93_11420.
L-Serine <=> Dehydroalanine. L-Serine <=> Dehydroalanine + H2O (R00590, EC 4.3.1.17). Catalysed by L-serine dehydratase: A0U93_06940.
L-Serine <=> 5,10-Methylenetetrahydromethanopterin. L-Serine + 5,6,7,8-Tetrahydromethanopterin <=> 5,10-Methylenetetrahydromethanopterin + Glycine + H2O (R09099, EC 2.1.2.1). Catalysed by glycine hydroxymethyltransferase: glyA.
Chitobiose <=> N-Acetyl-D-glucosamine. Chitobiose + H2O <=> 2 N-Acetyl-D-glucosamine (R00022, EC 3.2.1.52). Catalysed by hexosaminidase: A0U93_05815.
Uroporphyrinogen I <=> Coproporphyrinogen I. Uroporphyrinogen I <=> Coproporphyrinogen I + 4 CO2 (R04972, EC 4.1.1.37). Catalysed by uroporphyrinogen decarboxylase: A0U93_08765.
Heme <=> Heme O. Heme + H2O + trans,trans-Farnesyl diphosphate <=> Heme O + Diphosphate (R07411, EC 2.5.1.141). Catalysed by heme o synthase: A0U93_03890.
L-Proline <=> 1-Pyrroline-2-carboxylate. L-Proline + NAD+ <=> 1-Pyrroline-2-carboxylate + NADH + H+ (R01246, EC 1.5.1.1). Catalysed by 1-piperideine-2-carboxylate/1-pyrroline-2-carboxylate reductase [NAD(P)H]: A0U93_11420.
L-Proline <=> 1-Pyrroline-2-carboxylate. L-Proline + NADP+ <=> 1-Pyrroline-2-carboxylate + NADPH + H+ (R01249, EC 1.5.1.1). Catalysed by 1-piperideine-2-carboxylate/1-pyrroline-2-carboxylate reductase [NAD(P)H]: A0U93_11420.
Hydroxyproline <=> L-1-Pyrroline-3-hydroxy-5-carboxylate. Hydroxyproline + NAD+ <=> L-1-Pyrroline-3-hydroxy-5-carboxylate + NADH + H+ (R03291, EC 1.5.1.2). Catalysed by pyrroline-5-carboxylate reductase: A0U93_09205.
Hydroxyproline <=> L-1-Pyrroline-3-hydroxy-5-carboxylate. Hydroxyproline + NADP+ <=> L-1-Pyrroline-3-hydroxy-5-carboxylate + NADPH + H+ (R03293, EC 1.5.1.2). Catalysed by pyrroline-5-carboxylate reductase: A0U93_09205.
alpha-D-Ribose 1-phosphate <=> D-Ribose 5-phosphate (R01057, EC 5.4.2.2). Catalysed by phosphoglucomutase: A0U93_07835.
UMP <=> UTP. UTP + H2O <=> UMP + Diphosphate (R00662, EC 3.6.1.9, 3.6.1.-). Catalysed by nucleoside triphosphate diphosphatase: A0U93_12560; nucleoside triphosphate pyrophosphatase: A0U93_08760, A0U93_13010.
UMP <=> Uracil. UMP + Diphosphate <=> Uracil + 5-Phospho-alpha-D-ribose 1-diphosphate (R00966, EC 2.4.2.9). Catalysed by uracil phosphoribosyltransferase: A0U93_06040.
Riboflavin <=> FMN. FMN + H2O <=> Riboflavin + Orthophosphate (R00548, EC 3.1.3.2). Catalysed by acid phosphatase (class A): A0U93_13760; tartrate-resistant acid phosphatase type 5: A0U93_13755.
Thiamin diphosphate <=> Thiamin triphosphate. Thiamin diphosphate + ADP <=> Thiamin triphosphate + AMP (R11319, EC 2.7.4.3). Catalysed by adenylate kinase: A0U93_06185.
1-Phosphatidyl-D-myo-inositol <=> Inositol 1-phosphate. 1-Phosphatidyl-D-myo-inositol + H2O <=> Inositol 1-phosphate + 1,2-Diacyl-sn-glycerol (R03332, EC 3.1.4.3). Catalysed by phospholipase C: A0U93_01290, A0U93_12495.
Inositol 1-phosphate <=> myo-Inositol. Inositol 1-phosphate + H2O <=> myo-Inositol + Orthophosphate (R01185, EC 3.1.3.25). Catalysed by myo-inositol-1(or 4)-monophosphatase: A0U93_14375, A0U93_15055.
Menaquinone <=> Menaquinol. Menaquinone + H+ + NADH <=> Menaquinol + NAD+ (R02964, EC 1.6.5.2). Catalysed by NAD(P)H dehydrogenase (quinone): A0U93_07180; NAD(P)H dehydrogenase (quinone): A0U93_00255.
2-Polyprenyl-6-methoxyphenol <=> 2-Polyprenyl-6-methoxy-1,4-benzoquinone. 2-Polyprenyl-6-methoxyphenol + Oxygen <=> 2-Polyprenyl-6-methoxy-1,4-benzoquinone + H2O (R08773, EC 1.14.13.-). Catalysed by 2-octaprenyl-6-methoxyphenol hydroxylase: A0U93_11885.
2-Polyprenyl-6-methoxy-1,4-benzoquinone <=> 2-Polyprenyl-3-methyl-6-methoxy-1,4-benzoquinone. 2-Polyprenyl-6-methoxy-1,4-benzoquinone + S-Adenosyl-L-methionine <=> 2-Polyprenyl-3-methyl-6-methoxy-1,4-benzoquinone + S-Adenosyl-L-homocysteine (R08774). Catalysed by demethylmenaquinone methyltransferase / 2-methoxy-6-polyprenyl-1,4-benzoquinol methylase: A0U93_00920, ubiE.
Links Ubiquinol and Ubiquinone. 2 Ubiquinol + Oxygen + 4 H+ <=> 2 Ubiquinone + 2 H2O + 4 H+ (R11325, EC 7.1.1.7). Catalysed by cytochrome bd ubiquinol oxidase subunit I: A0U93_03725; cytochrome bd ubiquinol oxidase subunit II: A0U93_03730.
Links Ubiquinol and Ubiquinone. 2 Ubiquinol + Oxygen + 8 H+ <=> 2 Ubiquinone + 2 H2O + 8 H+ (R11335, EC 7.1.1.3). Catalysed by cytochrome o ubiquinol oxidase subunit II: A0U93_03340, A0U93_13840; cytochrome o ubiquinol oxidase subunit I: A0U93_03335.
meso-2,6-Diaminoheptanedioate <=> UDP-N-acetylmuramoyl-L-alanyl-gamma-D-glutamyl-meso-2,6-diaminopimelate. ATP + UDP-N-acetylmuramoyl-L-alanyl-D-glutamate + meso-2,6-Diaminoheptanedioate <=> ADP + Orthophosphate + UDP-N-acetylmuramoyl-L-alanyl-gamma-D-glutamyl-meso-2,6-diaminopimelate (R02788, EC 6.3.2.13). Catalysed by UDP-N-acetylmuramoyl-L-alanyl-D-glutamate--2,6-diaminopimelate ligase: A0U93_14295.
UDP-N-acetylmuramoyl-L-alanyl-gamma-D-glutamyl-meso-2,6-diaminopimelate <=> UDP-N-acetylmuramoyl-L-alanyl-D-glutamyl-6-carboxy-L-lysyl-D-alanyl-D-alanine. ATP + UDP-N-acetylmuramoyl-L-alanyl-gamma-D-glutamyl-meso-2,6-diaminopimelate + D-Alanyl-D-alanine <=> ADP + Orthophosphate + UDP-N-acetylmuramoyl-L-alanyl-D-glutamyl-6-carboxy-L-lysyl-D-alanyl-D-alanine (R04617, EC 6.3.2.10). Catalysed by UDP-N-acetylmuramoyl-tripeptide--D-alanyl-D-alanine ligase: A0U93_14290.
UDP-N-acetylmuramoyl-L-alanyl-D-glutamyl-6-carboxy-L-lysyl-D-alanyl-D-alanine <=> Undecaprenyl-diphospho-N-acetylmuramoyl-L-alanyl-D-glutamyl-meso-2,6-diaminopimeloyl-D-alanyl-D-alanine. UDP-N-acetylmuramoyl-L-alanyl-D-glutamyl-6-carboxy-L-lysyl-D-alanyl-D-alanine + di-trans,poly-cis-Undecaprenyl phosphate <=> UMP + Undecaprenyl-diphospho-N-acetylmuramoyl-L-alanyl-D-glutamyl-meso-2,6-diaminopimeloyl-D-alanyl-D-alanine (R05630, EC 2.7.8.13). Catalysed by phospho-N-acetylmuramoyl-pentapeptide-transferase: mraY (A0U93_14285).
Undecaprenyl-diphospho-N-acetylmuramoyl-L-alanyl-D-glutamyl-meso-2,6-diaminopimeloyl-D-alanyl-D-alanine <=> Undecaprenyl-diphospho-N-acetylmuramoyl-(N-acetylglucosamine)-L-alanyl-D-glutamyl-meso-2,6-diaminopimeloyl-D-alanyl-D-alanine. Undecaprenyl-diphospho-N-acetylmuramoyl-L-alanyl-D-glutamyl-meso-2,6-diaminopimeloyl-D-alanyl-D-alanine + UDP-N-acetyl-alpha-D-glucosamine <=> Undecaprenyl-diphospho-N-acetylmuramoyl-(N-acetylglucosamine)-L-alanyl-D-glutamyl-meso-2,6-diaminopimeloyl-D-alanyl-D-alanine + UDP (R05032, EC 2.4.1.227). Catalysed by UDP-N-acetylglucosamine--N-acetylmuramyl-(pentapeptide) pyrophosphoryl-undecaprenol N-acetylglucosamine transferase: A0U93_14270.
UDP-glucose <=> D-Glucose 1-phosphate. UDP-glucose + H2O <=> UMP + D-Glucose 1-phosphate (R00287, EC 3.6.1.9). Catalysed by nucleoside triphosphate diphosphatase: A0U93_12560.
Sucrose <=> D-Glucose + D-Fructose. Sucrose + H2O <=> D-Fructose + D-Glucose (R00801, EC 3.2.1.20). Catalysed by alpha-glucosidase: A0U93_00605, A0U93_11350.
D-Glucose <=> Sucrose. D-Glucose + Levan <=> Sucrose + Levan (R05140, EC 2.4.1.10). Catalysed by levansucrase: A0U93_08715.
alpha,alpha-Trehalose <=> D-Glucose. alpha,alpha-Trehalose + H2O <=> 2 D-Glucose (R00010, EC 3.2.1.28). Catalysed by alpha,alpha-trehalase: A0U93_13330.
UDP-glucose <=> alpha,alpha'-Trehalose 6-phosphate. UDP-glucose + alpha-D-Glucose 6-phosphate <=> UDP + alpha,alpha'-Trehalose 6-phosphate (R02737, EC 2.4.1.15). Catalysed by trehalose 6-phosphate synthase: A0U93_10650.
alpha,alpha'-Trehalose 6-phosphate <=> alpha,alpha-Trehalose. alpha,alpha'-Trehalose 6-phosphate + H2O <=> alpha,alpha-Trehalose + Orthophosphate (R02778, EC 3.1.3.12). Catalysed by trehalose 6-phosphate phosphatase: A0U93_10645.
UDP-glucose <=> Cellulose. UDP-glucose + Cellulose <=> UDP + Cellulose (R02889, EC 2.4.1.12). Catalysed by cellulose synthase (UDP-forming): A0U93_11815.
Cellobiose <=> D-Glucose. Cellobiose + H2O <=> 2 D-Glucose (R00306, EC 3.2.1.21). Catalysed by beta-glucosidase: A0U93_15320.
Cellodextrin <=> Cellobiose. Cellodextrin + (n-2) H2O <=> (n-2) D-Glucose + Cellobiose (R02887, EC 3.2.1.21). Catalysed by beta-glucosidase: A0U93_15320.
beta-D-Glucoside <=> D-Glucose. beta-D-Glucoside + H2O <=> D-Glucose + ROH (R03527, EC 3.2.1.21). Catalysed by beta-glucosidase: A0U93_15320.
O-Succinyl-L-homoserine <=> L-Homocysteine. O-Succinyl-L-homoserine + Hydrogen sulfide <=> L-Homocysteine + Succinate (R01288, EC 2.5.1.-). Catalysed by O-succinylhomoserine sulfhydrylase: A0U93_05025.
(Indol-3-yl)acetamide <=> Indole-3-acetate. (Indol-3-yl)acetamide + H2O <=> Indole-3-acetate + Ammonia (R03096, EC 3.5.1.4). Catalysed by amidase: A0U93_03380.
3-Hydroxyanthranilate <=> Cinnavalininate. 2 3-Hydroxyanthranilate + 4 Oxygen <=> Cinnavalininate + 2 Superoxide + 2 Hydrogen peroxide + 2 H+ (R02670, EC 1.11.1.6). Catalysed by catalase: A0U93_14905, A0U93_15040.
Nicotinate D-ribonucleotide <=> Nicotinate. Nicotinate D-ribonucleotide + Diphosphate + ADP + Orthophosphate <=> Nicotinate + 5-Phospho-alpha-D-ribose 1-diphosphate + ATP + H2O + H+ (R01724, EC 6.3.4.21). Catalysed by nicotinate phosphoribosyltransferase: A0U93_03780.
Nicotinate <=> Nicotinamide. Nicotinamide + H2O <=> Nicotinate + Ammonia (R01268, EC 3.5.1.19). Catalysed by nicotinamidase/pyrazinamidase: A0U93_14215.
Nicotinate D-ribonucleotide <=> Deamino-NAD+. Deamino-NAD+ + H2O <=> AMP + Nicotinate D-ribonucleotide (R03004, EC 3.6.1.9). Catalysed by nucleoside triphosphate diphosphatase: A0U93_12560.
NAD+ <=> NADP+. ATP + NAD+ <=> ADP + NADP+ (R00104, EC 2.7.1.23). Catalysed by NAD+ kinase: A0U93_01670.
NAD+ <=> NADP+. NADPH + NAD+ <=> NADP+ + NADH (R00112, EC 1.6.1.1). Catalysed by NAD(P) transhydrogenase: A0U93_12735.
dGDP <=> dGTP. dGTP + Pyruvate <=> dGDP + Phosphoenolpyruvate (R01858, EC 2.7.1.40). Catalysed by pyruvate kinase: A0U93_07590.
dGDP <=> dGMP. ATP + dGMP <=> ADP + dGDP (R02090, EC 2.7.4.8). Catalysed by guanylate kinase: A0U93_10465.
dCDP <=> dCMP. ATP + dCMP <=> ADP + dCDP (R01665, EC 2.7.4.25). Catalysed by CMP/dCMP kinase: A0U93_15010.
L-Alanine <=> D-Alanine (R00401, EC 5.1.1.1). Catalysed by alanine racemase: A0U93_05940.
4-Guanidinobutanamide <=> 4-Guanidinobutanoate. 4-Guanidinobutanamide + H2O <=> 4-Guanidinobutanoate + Ammonia (R03180, EC 3.5.1.4). Catalysed by amidase: A0U93_03380.
D-Arginine <=> 5-Guanidino-2-oxopentanoate. D-Arginine + 2-Oxo acid <=> 5-Guanidino-2-oxopentanoate + D-Amino acid (R02924, EC 2.6.1.21). Catalysed by D-alanine transaminase: A0U93_11430.
Indole <=> L-Tryptophan. L-Serine + Indole <=> L-Tryptophan + H2O (R00674, EC 4.2.1.20). Catalysed by tryptophan synthase alpha chain: trpA; tryptophan synthase beta chain: A0U93_08635.
Pyridoxal phosphate <=> Pyridoxamine phosphate. Pyridoxamine phosphate + H2O + Oxygen <=> Pyridoxal phosphate + Ammonia + Hydrogen peroxide (R00277, EC 1.4.3.5). Catalysed by pyridoxamine 5'-phosphate oxidase: A0U93_04150.
D-Gluconic acid <=> D-Glucono-1,5-lactone. D-Glucono-1,5-lactone + H2O <=> D-Gluconic acid (R01519, EC 3.1.1.17). Catalysed by gluconolactonase: A0U93_07365, A0U93_13935.
D-Glucono-1,5-lactone <=> beta-D-Glucose. beta-D-Glucose + NAD+ <=> D-Glucono-1,5-lactone + NADH + H+ (R01520, EC 1.1.1.47). Catalysed by glucose 1-dehydrogenase: A0U93_04000.
D-Glucono-1,5-lactone <=> beta-D-Glucose. beta-D-Glucose + NADP+ <=> D-Glucono-1,5-lactone + NADPH + H+ (R01521, EC 1.1.1.47). Catalysed by glucose 1-dehydrogenase: A0U93_04000.
D-Glucono-1,5-lactone <=> D-Glucose. D-Glucose + Ubiquinone <=> D-Glucono-1,5-lactone + Ubiquinol (R06620, EC 1.1.5.2). Catalysed by quinoprotein glucose dehydrogenase: A0U93_03660, A0U93_12120.
D-Gluconic acid <=> 6-Phospho-D-gluconate. ATP + D-Gluconic acid <=> ADP + 6-Phospho-D-gluconate (R01737, EC 2.7.1.12). Catalysed by gluconokinase: A0U93_04810, A0U93_11305.
O-Phospho-L-serine <=> L-Cysteine. O-Phospho-L-serine + Hydrogen sulfide <=> L-Cysteine + Orthophosphate (R07274, EC 2.5.1.47). Catalysed by cysteine synthase: A0U93_01480, A0U93_07070.
Thymidine <=> dTMP. ATP + Thymidine <=> ADP + dTMP (R01567, EC 2.7.1.21). Catalysed by thymidine kinase: A0U93_13190.
dTTP <=> dTMP. dTTP + H2O <=> dTMP + Diphosphate (R11323, EC 3.6.1.9, 3.6.1.-). Catalysed by nucleoside triphosphate diphosphatase: A0U93_12560; nucleoside triphosphate pyrophosphatase: A0U93_08760, A0U93_13010.
7,8-Diaminononanoate <=> 8-Amino-7-(carboxyamino)nonanoate. 7,8-Diaminononanoate + CO2 <=> 8-Amino-7-(carboxyamino)nonanoate (R12933, EC 6.3.3.3). Catalysed by dethiobiotin synthetase: A0U93_01510.
Biotin <=> Biotinyl-5'-AMP. ATP + Biotin <=> Diphosphate + Biotinyl-5'-AMP (R01074, EC 6.3.4.15). Catalysed by BirA family transcriptional regulator, biotin operon repressor / biotin---[acetyl-CoA-carboxylase] ligase: A0U93_02955.
Biotinyl-5'-AMP <=> Holo-[carboxylase]. Biotinyl-5'-AMP + Apo-[carboxylase] <=> AMP + Holo-[carboxylase] (R05145, EC 6.3.4.15). Catalysed by BirA family transcriptional regulator, biotin operon repressor / biotin---[acetyl-CoA-carboxylase] ligase: A0U93_02955.
Allantoate <=> (S)-Ureidoglycine. Allantoate + H2O <=> (S)-Ureidoglycine + Ammonia + CO2 (R02423, EC 3.5.3.9). Catalysed by allantoate deiminase: A0U93_01140.
HCO3- <=> CO2. HCO3- + H+ <=> CO2 + H2O (R10092, EC 4.2.1.1). Catalysed by carbonic anhydrase: A0U93_10685.
(S)-Ureidoglycine <=> Glycine. (S)-Ureidoglycine + Glyoxylate <=> Glycine + Oxalureate (R10908, EC 2.6.1.112). Catalysed by (S)-ureidoglycine---glyoxylate transaminase: A0U93_01145.
ADP-glucose <=> D-Glucose 1-phosphate. ADP-glucose + H2O <=> AMP + D-Glucose 1-phosphate (R00951, EC 3.6.1.21). Catalysed by ADP-sugar diphosphatase: A0U93_14060.
Maltose <=> D-Glucose. Maltose + H2O <=> 2 D-Glucose (R00028, EC 3.2.1.20). Catalysed by alpha-glucosidase: A0U93_00605, A0U93_11350.
